Urea cycle in Streptococcus agalactiae GB00865
Subsystem of AGORA2 Streptococcus agalactiae GB00865, a genome-scale metabolic model of Streptococcus agalactiae GB00865, version 2.01. It holds 5 reactions and 5 genes.

1. L-Glutamate 5-Semialdehyde Dehydratase (Spontaneous)
   L-Glutamate 5-semialdehyde => 1-Pyrroline-5-carboxylate + H2O + H+  (cytosol)

2. Glycine Amidinotransferase, Cytosolic, EC 2.1.4.1
   L-arginine + Glycine <=> guanidinoacetic acid + Ornithine  (cytosol)
   Genes: SAG0341_RS115055 or fsa or SAG0341_RS114955

3. ornithine carbamoyltransferase, EC 2.1.3.3
   Carbamoyl phosphate + Ornithine <=> L-citrulline + H+ + phosphate  (cytosol)
   Genes: SAG0341_RS117365 or SAG0341_RS117175

4. Ornithine Decarboxylase, EC 4.1.1.17
   H+ + Ornithine => CO2 + Putrescine  (cytosol)

5. Spermidine Synthase, EC 2.5.1.16
   S-Adenosylmethioninamine + Putrescine => 5-Methylthioadenosine + H+ + Spermidine  (cytosol)

Genes: SAG0341_RS115055, fsa, SAG0341_RS114955, SAG0341_RS117365, SAG0341_RS117175